EMBL GEMs Haemophilus sputorum CCUG 13788: Exchange and demand reactions
Organism: Haemophilus sputorum CCUG 13788
149 reactions.

Boundary reactions, extracellular space, both ways: D-Glucose; H2O; 2',3'-Cyclic AMP; 2',3'-Cyclic CMP; 2',3'-Cyclic GMP; 2',3'-Cyclic UMP; H+; 2-Phosphoglycolate; L-Leucine; 3-Oxoadipate; L-Alanine; Chloride; Acetaldehyde; N-Acetyl-D-galactosamine 1-phosphate; N-Acetyl-D-glucosamine; Choline; N-Acetylneuraminate; Phosphate; Adenosine; Inosine; Ammonium; L-Malate; L-Cysteine; D-Alanine; L-Glutamine; L-Serine; L-Threonine; L-Arginine; AMP; Maltose; Aerobactin minus Fe3; Aerobactin; Fe3+; Ornithine; L-Aspartate; Potassium; L-Proline; Benzoate; Calcium; N,N'-diacetylchitobiose; Citrate; L-Citrulline; Magnesium; Mn2+; Co2+; Zinc; Succinate; Formate; Cold adapted KDO(2)-lipid (A); CMP; CO2; Core oligosaccharide lipid A; Cu2+; O2; L-Glutamate; Cytidine; Deoxyadenosine; Deoxyinosine; DAMP; Decanoate (n-C10:0); DCMP; Deoxycytidine; Dodecanoate (n-C12:0); DGMP; Deoxyguanosine; DIMP; D-Lactate; DTMP; DUMP; Deoxyuridine; Phosphoethanolamine KDO(2)-lipid (A); Hexadecanoate (n-C16:0); Hexadecenoate (n-C16:1); Octadecanoate (n-C18:0); Octadecenoate (n-C18:1); Tetradecanoate (n-C14:0); Fe2+; Enterochelin; Fe-enterobactin; D-Fructose; L-Fucose; Fumarate; Sn-Glycero-3-phosphoethanolamine; D-Galactose; Galactitol; D-Glucuronate 1-phosphate; Glycine betaine; Glycolate; GMP; Guanosine; Hydrogen sulfide; Protoheme; Hexanoate (n-C6:0); L-Isoleucine; IMP; Indole; Myo-Inositol; KDO(2)-lipid IV(A); Lactose; L-alanine-L-glutamate; KDO(2)-lipid (A); L-Lactate; Melibiose; L-Methionine; Molybdate; Methanesulfonate; Nitrous oxide; NMN; Nitrate; Nitric oxide; Uridine; Oxaloacetate; Octanoate (n-C8:0); Orotate; (R)-Pantothenate; Propionate (n-C3:0); Phenylpropanoate; L-Prolinylglycine; O-Phospho-L-serine; Putrescine; UDPglucose; Sulfate; L-Tryptophan; L-Tyrosine; L-Valine; Raffinose; Spermidine; UDPgalactose; Urea; Salmochelin-S4-Fe-III; Salmochelin-S4; Shikimate; Sulfur; Sucrose; Thiamin; Thymidine; Tetradecenoate (n-C14:1); UDP-N-acetyl-D-glucosamine; UDP-N-acetyl-D-galactosamine; UDP-D-glucuronate; Uracil; Xanthine; Xanthosine 5'-phosphate; Xanthosine; L-Xylulose.

Boundary reactions, cytosol, leaves the system: 5'-deoxyribose; Bis-molybdopterin guanine dinucleotide; Lipoate (protein bound); (2R,4S)-2-methyl-2,3,3,4-tetrahydroxytetrahydrofuran.